# Cardiolipin Biosynthesis CL(22:5(4Z,7Z,10Z,13Z,16Z)/18:4(6Z,9Z,12Z,15Z)/22:5(7Z,10Z,13Z,16Z,19Z)/18:1(9Z)) (SMP0708664)

Organism: Rattus norvegicus
Category: Metabolite Pathway / Metabolic

## Summary
Cardiolipin (CL) is an important component of the inner mitochondrial membrane where it constitutes about 20% of the total lipid composition. It is essential for the optimal function of numerous enzymes that are involved in mitochondrial energy metabolism (Wikipedia). Cardiolipin biosynthesis occurs mainly in the mitochondria, but there also exists an alternative synthesis route for CDP-diacylglycerol that takes place in the endoplasmic reticulum. This second route may supplement this pathway. All membrane-localized enzymes are coloured dark green in the image. First, dihydroxyacetone phosphate (or glycerone phosphate) from glycolysis is used by the cytosolic enzyme glycerol-3-phosphate dehydrogenase [NAD(+)] to synthesize sn-glycerol 3-phosphate. Second, the mitochondrial outer membrane enzyme glycerol-3-phosphate acyltransferase esterifies an acyl-group to the sn-1 position of sn-glycerol 3-phosphate to form 1-acyl-sn-glycerol 3-phosphate (lysophosphatidic acid or LPA). Third, the enzyme 1-acyl-sn-glycerol-3-phosphate acyltransferase converts LPA into phosphatidic acid (PA or 1,2-diacyl-sn-glycerol 3-phosphate) by esterifying an acyl-group to the sn-2 position of the glycerol backbone. PA is then transferred to the inner mitochondrial membrane to continue cardiolipin synthesis. Fourth, magnesium-dependent phosphatidate cytidylyltransferase catalyzes the conversion of PA into CDP-diacylglycerol. Fifth, CDP-diacylglycerol--glycerol-3-phosphate 3-phosphatidyltransferase synthesizes phosphatidylglycerophosphate (PGP). Sixth, phosphatidylglycerophosphatase and protein-tyrosine phosphatase dephosphorylates PGP to form phosphatidylglycerol (PG). Last, cardiolipin synthase catalyzes the synthesis of cardiolipin by transferring a phosphatidyl group from a second CDP-diacylglycerol to PG. It requires a divalent metal cation cofactor.

## References
PMID 15057822, PMID 22673903, PMID 15489334, PMID 15632090